ATP-driven transport in an organism or community that the file does not name
Subsystem of SRR9220656.asm1 (Gibbons-Lab/2021_microbiome_course_data), a genome-scale metabolic model of an organism or community that the file does not name. It holds 13 reactions and 17 genes.
The model file names no subsystems; reactions are grouped by the subsystem or pathway that their identifiers have in BiGG, VMH, KEGG or MetaCyc, so a group may be only a fragment of its pathway.

1. L-arginine transport via ABC system, EC 3.6.3.21
   L-Arginine [extracellular space] + ATP [cytosol] + H2O [cytosol] => ADP [cytosol] + L-Arginine [cytosol] + H+ [cytosol] + Phosphate [cytosol]
   Genes: k141_142_300 or k141_142_301 or k141_149_118 or k141_194_5 or (k141_194_5 and k141_194_6) or (k141_142_301 and k141_194_5 and k141_194_7)

2. L-asparagine transport via ABC system
   L-Asparagine [extracellular space] + ATP [cytosol] + H2O [cytosol] => ADP [cytosol] + L-Asparagine [cytosol] + H+ [cytosol] + Phosphate [cytosol]
   Genes: k141_142_300 or k141_142_301 or k141_149_118 or k141_194_5

3. Glycine transport via ABC system
   ATP [cytosol] + Glycine [extracellular space] + H2O [cytosol] => ADP [cytosol] + Glycine [cytosol] + H+ [cytosol] + Phosphate [cytosol]
   Genes: k141_142_300 or k141_142_301 or k141_149_118 or k141_194_5

4. L-lysine transport via ABC system, EC 3.6.3.21
   ATP [cytosol] + H2O [cytosol] + L-Lysine [extracellular space] => ADP [cytosol] + H+ [cytosol] + L-Lysine [cytosol] + Phosphate [cytosol]
   Genes: k141_142_300 or k141_142_301 or k141_149_118 or k141_194_5

5. NAabc
   ATP [cytosol] + H2O [cytosol] + Sodium [extracellular space] => ADP [cytosol] + H+ [cytosol] + Sodium [cytosol] + Phosphate [cytosol]
   Genes: k141_115_12

6. NO3abc
   ATP [cytosol] + H2O [cytosol] + Nitrate [extracellular space] => ADP [cytosol] + H+ [cytosol] + Nitrate [cytosol] + Phosphate [cytosol]
   Genes: k141_149_118 or k141_199_125

7. PHEabc
   ATP [cytosol] + H2O [cytosol] + L-Phenylalanine [extracellular space] => ADP [cytosol] + H+ [cytosol] + L-Phenylalanine [cytosol] + Phosphate [cytosol]
   Genes: k141_142_300 or k141_142_301 or k141_149_118 or k141_194_5

8. PPATabc
   ATP [cytosol] + H2O [cytosol] + Phosphonate [extracellular space] => ADP [cytosol] + H+ [cytosol] + Phosphate [cytosol] + Phosphonate [cytosol]
   Genes: k141_0_106 or k141_0_107

9. Raffinose transport via ABC system (import)
   ATP [cytosol] + H2O [cytosol] + Raffinose [extracellular space] => ADP [cytosol] + H+ [cytosol] + Phosphate [cytosol] + Raffinose [cytosol]
   Genes: k141_0_166 and k141_0_167 and k141_0_168

10. L-serine transport via ABC system
   ATP [cytosol] + H2O [cytosol] + L-Serine [extracellular space] => ADP [cytosol] + H+ [cytosol] + Phosphate [cytosol] + L-Serine [cytosol]
   Genes: k141_142_300 or k141_142_301 or k141_149_118 or k141_194_5

11. L-threonine transport via ABC system
   ATP [cytosol] + H2O [cytosol] + L-Threonine [extracellular space] => ADP [cytosol] + H+ [cytosol] + Phosphate [cytosol] + L-Threonine [cytosol]
   Genes: k141_142_300 or k141_142_301 or k141_149_118 or k141_194_5 or (k141_57_100 and k141_57_97 and k141_57_98 and k141_57_99)

12. TRPabc
   ATP [cytosol] + H2O [cytosol] + L-Tryptophan [extracellular space] => ADP [cytosol] + H+ [cytosol] + Phosphate [cytosol] + L-Tryptophan [cytosol]
   Genes: k141_142_300 or k141_142_301 or k141_149_118 or k141_194_5

13. TYRabc
   ATP [cytosol] + H2O [cytosol] + L-Tyrosine [extracellular space] => ADP [cytosol] + H+ [cytosol] + Phosphate [cytosol] + L-Tyrosine [cytosol]
   Genes: k141_142_300 or k141_142_301 or k141_149_118 or k141_194_5